Transport, extracellular in Haemophilus haemolyticus M19501
Subsystem of AGORA 1.03 Haemophilus haemolyticus M19501, a genome-scale metabolic model of Haemophilus haemolyticus M19501. It holds 137 reactions and 67 genes.

- L-dopa [extracellular space] + H+ [extracellular space] → L-dopa [cytosol] + H+ [cytosol]. L-Dopa transport in via proton symport, no gene assigned.
- 4-Aminobenzoate [extracellular space] + H+ [extracellular space] → 4-Aminobenzoate [cytosol] + H+ [cytosol]. 4-aminobenzoic acid transport via proton symport, no gene assigned.
- 4-hydroxybenzoate [extracellular space] + H+ [extracellular space] ⇌ 4-hydroxybenzoate [cytosol] + H+ [cytosol]. 4-Hydroxybenzoate transport via proton symport, no gene assigned.
- 5-hydroxy-L-tryptophan [extracellular space] + H+ [extracellular space] → 5-hydroxy-L-tryptophan [cytosol] + H+ [cytosol]. L-Dopa transport in via proton symport, no gene assigned.
- acetaldehyde [extracellular space] ⇌ acetaldehyde [cytosol]. Acetaldehyde Reversible Transport, no gene assigned.
- N-acetyl-D-glucosamine [extracellular space] + Phosphoenolpyruvate [cytosol] → N-acetyl-D-glucosamine 6-phosphate(2-) [cytosol] + pyruvate [cytosol]. N-Acetyl-D-glucosamine transport via PEP:Pyr PTS, encoded by g.23309.CDS.1370 and g.23309.CDS.564 and g.23309.CDS.1586 and g.23309.CDS.564.
- acetate [extracellular space] + H+ [extracellular space] ⇌ acetate [cytosol] + H+ [cytosol]. Acetate Reversible Transport via Proton Symport, no gene assigned.
- Adenosine [extracellular space] + H+ [extracellular space] ⇌ Adenosine [cytosol] + H+ [cytosol]. Adenosine Transport Cnt3, encoded by g.23309.CDS.1631 or g.23309.CDS.990.
- L-alanyl-L-aspartate [extracellular space] + ATP [cytosol] + H2O [cytosol] → ADP [cytosol] + L-alanyl-L-aspartate [cytosol] + H+ [cytosol] + phosphate [cytosol]. L-alanyl-L-aspartate transport via ABC system, encoded by g.23309.CDS.628 or g.23309.CDS.410.
- L-alanyl-L-glutamine [extracellular space] + ATP [cytosol] + H2O [cytosol] → ADP [cytosol] + L-alanyl-L-glutamine [cytosol] + H+ [cytosol] + phosphate [cytosol]. L-alanyl-L-glutamine transport via ABC system, encoded by g.23309.CDS.628 or g.23309.CDS.410.
- L-alanyl-L-glutamate [extracellular space] + ATP [cytosol] + H2O [cytosol] → ADP [cytosol] + L-alanyl-L-glutamate [cytosol] + H+ [cytosol] + phosphate [cytosol]. L-alanyl-L-glutamate transport via ABC system, encoded by g.23309.CDS.628 or g.23309.CDS.410.
- L-alanylglycine [extracellular space] + ATP [cytosol] + H2O [cytosol] → ADP [cytosol] + L-alanylglycine [cytosol] + H+ [cytosol] + phosphate [cytosol]. L-alanylglycine transport via ABC system, encoded by g.23309.CDS.628 or g.23309.CDS.410.
- L-alanyl-L-histidine [extracellular space] + ATP [cytosol] + H2O [cytosol] → ADP [cytosol] + L-alanyl-L-histidine [cytosol] + H+ [cytosol] + phosphate [cytosol]. L-alanyl-L-histidine transport via ABC system, encoded by g.23309.CDS.628 or g.23309.CDS.410.
- L-alanyl-L-leucine [extracellular space] + ATP [cytosol] + H2O [cytosol] → ADP [cytosol] + L-alanyl-L-leucine [cytosol] + H+ [cytosol] + phosphate [cytosol]. L-alanyl-L-leucine transport via ABC system, encoded by g.23309.CDS.628 or g.23309.CDS.410.
- L-alanyl-L-threonine [extracellular space] + ATP [cytosol] + H2O [cytosol] → ADP [cytosol] + L-alanyl-L-threonine [cytosol] + H+ [cytosol] + phosphate [cytosol]. L-alanyl-L-threonine transport via ABC system, encoded by g.23309.CDS.628 or g.23309.CDS.410.
- L-alanine [extracellular space] + H+ [extracellular space] ⇌ L-alanine [cytosol] + H+ [cytosol]. L-Alanine Reversible Transport via Proton Symport, no gene assigned.
- Arbutin [extracellular space] + Phosphoenolpyruvate [cytosol] → Arbutin 6-phosphate [cytosol] + pyruvate [cytosol]. arbutin transport via PEP:Pyr PTS, encoded by g.23309.CDS.1370 and unknown genes and g.23309.CDS.1586.
- L-argininium(1+) [extracellular space] + ATP [cytosol] + H2O [cytosol] → ADP [cytosol] + L-argininium(1+) [cytosol] + H+ [cytosol] + phosphate [cytosol]. L-arginine transport via ABC system (EC 3.6.3.21), encoded by g.23309.CDS.811 or g.23309.CDS.58 or g.23309.CDS.821.
- L-argininium(1+) [extracellular space] + Ornithine [cytosol] ⇌ L-argininium(1+) [cytosol] + Ornithine [extracellular space]. Y+Lat2 Utilized Transport, encoded by g.23309.CDS.1300.
- L-argininium(1+) [extracellular space] + H+ [extracellular space] → L-argininium(1+) [cytosol] + H+ [cytosol]. L arginine transport in via proton symport, no gene assigned.
- L-asparagine [extracellular space] + H+ [extracellular space] ⇌ L-asparagine [cytosol] + H+ [cytosol]. L-asparagine reversible transport via proton symport, encoded by g.23309.CDS.246.
- L-aspartate(1-) [extracellular space] + H+ [extracellular space] ⇌ L-aspartate(1-) [cytosol] + H+ [cytosol]. L-aspartate reversible transport via proton symport, encoded by g.23309.CDS.246 and unknown gene.
- calcium(2+) [extracellular space] + H+ [cytosol] → calcium(2+) [cytosol] + H+ [extracellular space]. Calcium transport via proton antiport, irreversible, encoded by unknown gene.
- ATP [cytosol] + L-cysteinylglycine [extracellular space] + H2O [cytosol] → ADP [cytosol] + L-cysteinylglycine [cytosol] + H+ [cytosol] + phosphate [cytosol]. L-cysteinylglycine transport via ABC system, encoded by g.23309.CDS.628 or g.23309.CDS.410.
- Choline [extracellular space] + H+ [extracellular space] ⇌ Choline [cytosol] + H+ [cytosol]. choline transport via proton symport, reversible, encoded by g.23309.CDS.1158.
- CO2 [extracellular space] ⇌ CO2 [cytosol]. CO2 Transporter via Diffusion, encoded by unknown gene.
- Co2+ [cytosol] ⇌ Co2+ [extracellular space]. cobalt transport in/out via permease (no H+), encoded by g.23309.CDS.921.
- L-cysteine [extracellular space] + H+ [extracellular space] ⇌ L-cysteine [cytosol] + H+ [cytosol]. L-cysteine reversible transport via proton symport, no gene assigned.
- Cytidine [extracellular space] + H+ [extracellular space] ⇌ Cytidine [cytosol] + H+ [cytosol]. Cytidine Transport in via Proton Symport, Reversible, encoded by g.23309.CDS.990 or g.23309.CDS.1631.
- 2-deoxyadenosine [extracellular space] + H+ [extracellular space] ⇌ 2-deoxyadenosine [cytosol] + H+ [cytosol]. deoxyadenosine transport in via proton symport reversible, encoded by unknown gene and (g.23309.CDS.1631 or g.23309.CDS.990).
- meso-2,6-Diaminoheptanedioate [extracellular space] + ATP [cytosol] + H2O [cytosol] → meso-2,6-Diaminoheptanedioate [cytosol] + ADP [cytosol] + H+ [cytosol] + phosphate [cytosol]. M-diaminopimelic acid ABC transport, encoded by unknown gene.
- Deoxycytidine [extracellular space] + H+ [extracellular space] ⇌ Deoxycytidine [cytosol] + H+ [cytosol]. deoxycytidine transport in via proton symport reversible, encoded by g.23309.CDS.990 or g.23309.CDS.1631.
- Deoxyguanosine [extracellular space] + H+ [extracellular space] → Deoxyguanosine [cytosol] + H+ [cytosol]. deoxyguanosine transport in via proton symport, encoded by g.23309.CDS.990 or g.23309.CDS.1631.
- Deoxyinosine [extracellular space] + H+ [extracellular space] → Deoxyinosine [cytosol] + H+ [cytosol]. deoxyinosine transport in via proton symport, encoded by g.23309.CDS.990 or g.23309.CDS.1631.
- dopaminium(1+) [cytosol] + H+ [cytosol] → dopaminium(1+) [extracellular space] + H+ [extracellular space]. Dopamine transport out via proton symport, no gene assigned.
- Deoxyuridine [extracellular space] + H+ [extracellular space] → Deoxyuridine [cytosol] + H+ [cytosol]. deoxyuridine transport in via proton symport, encoded by g.23309.CDS.990 or g.23309.CDS.1631.
- H+ [extracellular space] + (R)-lactate [extracellular space] ⇌ H+ [cytosol] + (R)-lactate [cytosol]. D-Lactate Transport via Proton Symport, no gene assigned.
- ATP [cytosol] + Fe2+ [extracellular space] + H2O [cytosol] → ADP [cytosol] + Fe2+ [cytosol] + H+ [cytosol] + phosphate [cytosol]. iron (II) transport via ABC system, no gene assigned.
- 2 Fe2+ + H+ + NAD+ ⇌ 2 Fe3+ + NADH in the cytosol. Fe2 NAD oxidoreductase, encoded by g.23309.CDS.1542.
- ATP [cytosol] + Fe3+ [extracellular space] + H2O [cytosol] → ADP [cytosol] + Fe3+ [cytosol] + H+ [cytosol] + phosphate [cytosol]. iron (III) transport via ABC system (EC 3.6.3.30), encoded by unknown gene.
- Folate [extracellular space] + H+ [extracellular space] ⇌ Folate [cytosol] + H+ [cytosol]. Folate transport via proton simport, encoded by unknown gene.
- Formate [extracellular space] + H+ [extracellular space] ⇌ Formate [cytosol] + H+ [cytosol]. formate transport in via proton symport, no gene assigned.
- D-Fructose [extracellular space] + Phosphoenolpyruvate [cytosol] → D-Fructose 1-phosphate [cytosol] + pyruvate [cytosol]. D-fructose transport via PEP:Pyr PTS, encoded by g.23309.CDS.1241 and g.23309.CDS.1370 and g.23309.CDS.1586 and g.23309.CDS.1241 and g.23309.CDS.1462.
- Fumarate [extracellular space] + H+ [extracellular space] ⇌ Fumarate [cytosol] + H+ [cytosol]. fumarate reversible transport via symport, encoded by g.23309.CDS.843 or g.23309.CDS.246.
- galactitol [extracellular space] + Phosphoenolpyruvate [cytosol] → Galactitol 1-phosphate [cytosol] + pyruvate [cytosol]. Galactitol transport via PEP:Pyr PTS, encoded by unknown genes and g.23309.CDS.1586 and unknown gene and g.23309.CDS.1370.
- ATP [cytosol] + D-Galactose [extracellular space] + H2O [cytosol] → ADP [cytosol] + D-Galactose [cytosol] + H+ [cytosol] + phosphate [cytosol]. D-galactose transport via ABC system (EC 3.6.3.17), encoded by g.23309.CDS.760 and g.23309.CDS.877 and g.23309.CDS.561.
- D-Glucosamine [extracellular space] + Phosphoenolpyruvate [cytosol] → D-Glucosamine 6-phosphate [cytosol] + pyruvate [cytosol]. D-glucosamine transport via PEP:Pyr PTS, encoded by g.23309.CDS.1370 and g.23309.CDS.1586.
- glycolaldehyde [extracellular space] ⇌ glycolaldehyde [cytosol]. Glycoaldehydye reversible transport, no gene assigned.
- ATP [cytosol] + D-glucose [extracellular space] + H2O [cytosol] → ADP [cytosol] + D-glucose [cytosol] + H+ [cytosol] + phosphate [cytosol]. D-glucose transport via ABC system (EC 3.6.3.17), no gene assigned.
- D-glucose [extracellular space] + Phosphoenolpyruvate [cytosol] → D-Glucose 6-phosphate [cytosol] + pyruvate [cytosol]. D-glucose transport via PEP:Pyr PTS, encoded by (g.23309.CDS.1502 and unknown genes and g.23309.CDS.1586 and unknown gene and g.23309.CDS.1502 and g.23309.CDS.1370).
- L-glutamine [extracellular space] + H+ [extracellular space] ⇌ L-glutamine [cytosol] + H+ [cytosol]. L-glutamine reversible transport via proton symport, no gene assigned.
- L-glutamate(1-) [extracellular space] + H+ [extracellular space] ⇌ L-glutamate(1-) [cytosol] + H+ [cytosol]. L-glutamate transport via proton symport, reversible, no gene assigned.
- ATP [cytosol] + Glycyl-L-asparagine [extracellular space] + H2O [cytosol] → ADP [cytosol] + Glycyl-L-asparagine [cytosol] + H+ [cytosol] + phosphate [cytosol]. Glycyl-L-asparagine transport via ABC system, encoded by g.23309.CDS.628 or g.23309.CDS.410.
- ATP [cytosol] + Glycyl-L-aspartate [extracellular space] + H2O [cytosol] → ADP [cytosol] + Glycyl-L-aspartate [cytosol] + H+ [cytosol] + phosphate [cytosol]. Glycyl-L-aspartate transport via ABC system, encoded by g.23309.CDS.628 or g.23309.CDS.410.
- Glycerol 3-phosphate [extracellular space] + H+ [extracellular space] ⇌ Glycerol 3-phosphate [cytosol] + H+ [cytosol]. glycerol-3-phosphate transport in via proton symport, encoded by g.23309.CDS.1013.
- ATP [cytosol] + Gly-Cys [extracellular space] + H2O [cytosol] → ADP [cytosol] + Gly-Cys [cytosol] + H+ [cytosol] + phosphate [cytosol]. Gly-Cys ABC transporter, encoded by g.23309.CDS.628 or g.23309.CDS.410.
- Glycerol [cytosol] ⇌ Glycerol [extracellular space]. Glycerol Transport via Channel, encoded by g.23309.CDS.1587.
- ATP [cytosol] + Glycyl-L-glutamine [extracellular space] + H2O [cytosol] → ADP [cytosol] + Glycyl-L-glutamine [cytosol] + H+ [cytosol] + phosphate [cytosol]. Glycyl-L-glutamine transport via ABC system, encoded by g.23309.CDS.628 or g.23309.CDS.410.
- ATP [cytosol] + Glycyl-L-glutamate [extracellular space] + H2O [cytosol] → ADP [cytosol] + Glycyl-L-glutamate [cytosol] + H+ [cytosol] + phosphate [cytosol]. Glycyl-L-glutamate transport via ABC system, encoded by g.23309.CDS.628 or g.23309.CDS.410.
- Glycylleucine [extracellular space] + H+ [extracellular space] → Glycylleucine [cytosol] + H+ [cytosol]. Transport of Glycylleucine by the Apical Pept1 Amino Acid Transporters, encoded by g.23309.CDS.628 or g.23309.CDS.410.
- ATP [cytosol] + Glycyl-L-methionine [extracellular space] + H2O [cytosol] → ADP [cytosol] + Glycyl-L-methionine [cytosol] + H+ [cytosol] + phosphate [cytosol]. Glycyl-L-methionine transport via ABC system, encoded by g.23309.CDS.628 or g.23309.CDS.410.
- ATP [cytosol] + Glycylphenylalanine [extracellular space] + H2O [cytosol] → ADP [cytosol] + Glycylphenylalanine [cytosol] + H+ [cytosol] + phosphate [cytosol]. Glycyl-L-phenylalanine transport via ABC system, encoded by g.23309.CDS.628 or g.23309.CDS.410.
- ATP [cytosol] + Glycylproline [extracellular space] + H2O [cytosol] → ADP [cytosol] + Glycylproline [cytosol] + H+ [cytosol] + phosphate [cytosol]. Glycyl-L-proline transport via ABC system, encoded by g.23309.CDS.628 or g.23309.CDS.410.
- ATP [cytosol] + Glycyl-L-tyrosine [extracellular space] + H2O [cytosol] → ADP [cytosol] + Glycyl-L-tyrosine [cytosol] + H+ [cytosol] + phosphate [cytosol]. Glycyl-L-tyrosine transport via ABC system, encoded by g.23309.CDS.628 or g.23309.CDS.410.
- Glycine [extracellular space] + H+ [extracellular space] ⇌ Glycine [cytosol] + H+ [cytosol]. Glycine Reversible Transport via Proton Symport, no gene assigned.
- Guanine [extracellular space] + H+ [extracellular space] → Guanine [cytosol] + H+ [cytosol]. guanine transport in via proton symport, no gene assigned.
- H2O [extracellular space] ⇌ H2O [cytosol]. H2O Transport via Diffusion, encoded by unknown gene.
- H+ [extracellular space] + Hexadecanoate (n-C16:0) [extracellular space] → H+ [cytosol] + Hexadecanoate (n-C16:0) [cytosol]. Hexadecanoate transport via proton symport, encoded by g.23309.CDS.713.
- ATP [cytosol] + H2O [cytosol] + Protoheme [extracellular space] → ADP [cytosol] + H+ [cytosol] + Protoheme [cytosol] + phosphate [cytosol]. Heme transport via ABC system (EC 3.6.3.41), encoded by unknown gene.
- H+ [cytosol] + histamium [cytosol] → H+ [extracellular space] + histamium [extracellular space]. Histamine transport out via proton symport, no gene assigned.
- H+ [extracellular space] + L-histidine [extracellular space] ⇌ H+ [cytosol] + L-histidine [cytosol]. L-histidine reversible transport via proton symport, no gene assigned.
- H+ [extracellular space] + L-isoleucine [extracellular space] ⇌ H+ [cytosol] + L-isoleucine [cytosol]. L-isoleucine reversible transport via proton symport, encoded by g.23309.CDS.1233.
- H+ [extracellular space] + Inosine [extracellular space] ⇌ H+ [cytosol] + Inosine [cytosol]. Inosine Transport in via Proton Symport, Reversible, encoded by g.23309.CDS.990 or g.23309.CDS.1631.
- H+ [extracellular space] + L-leucine [extracellular space] ⇌ H+ [cytosol] + L-leucine [cytosol]. L-leucine reversible transport via proton symport, encoded by g.23309.CDS.1233.
- H+ [extracellular space] + L-lysinium(1+) [extracellular space] ⇌ H+ [cytosol] + L-lysinium(1+) [cytosol]. L-lysine reversible transport via proton symport, no gene assigned.
- H+ [extracellular space] + (S)-lactate [extracellular space] ⇌ H+ [cytosol] + (S)-lactate [cytosol]. L-Lactate Reversible Transport via Proton Symport, no gene assigned.
- Maltose [extracellular space] + Phosphoenolpyruvate [cytosol] → Maltose 6-phosphate [cytosol] + pyruvate [cytosol]. maltose transport via PEP:Pyr PTS, encoded by g.23309.CDS.1586 and unknown gene and g.23309.CDS.1370 and unknown gene.
- H+ [extracellular space] + (S)-malate(2-) [extracellular space] ⇌ H+ [cytosol] + (S)-malate(2-) [cytosol]. L-malate reversible transport via proton symport, encoded by g.23309.CDS.246.
- D-Mannose [extracellular space] + Phosphoenolpyruvate [cytosol] → D-Mannose 6-phosphate [cytosol] + pyruvate [cytosol]. D-mannose transport via PEP:Pyr PTS, encoded by unknown genes and g.23309.CDS.1586 and unknown gene and g.23309.CDS.1370.
- ATP [cytosol] + H2O [cytosol] + L-methionyl-L-alanine [extracellular space] → ADP [cytosol] + H+ [cytosol] + L-methionyl-L-alanine [cytosol] + phosphate [cytosol]. L-methionyl-L-alanine transport via ABC system, encoded by g.23309.CDS.628 or g.23309.CDS.410.
- ATP [cytosol] + H2O [cytosol] + D-Methionine [extracellular space] → ADP [cytosol] + H+ [cytosol] + D-Methionine [cytosol] + phosphate [cytosol]. D-methionine transport via ABC system, encoded by unknown gene and g.23309.CDS.1471 and g.23309.CDS.1819.
- ATP [cytosol] + H2O [cytosol] + L-Methionine Sulfoxide [extracellular space] → ADP [cytosol] + H+ [cytosol] + L-Methionine Sulfoxide [cytosol] + phosphate [cytosol]. L-methionine S-oxide transport via ABC system, encoded by g.23309.CDS.1471 and unknown gene and g.23309.CDS.1819.
- L-Methionine Sulfoxide + Reduced thioredoxin ⇌ H2O + L-methionine + Oxidized thioredoxin in the cytosol. L-methionine-S-oxide reductase, reversible, encoded by g.23309.CDS.1312.
- ATP [cytosol] + H2O [cytosol] + L-methionine-R-sulfoxide [extracellular space] → ADP [cytosol] + H+ [cytosol] + L-methionine-R-sulfoxide [cytosol] + phosphate [cytosol]. L-methionine R-oxide transport via ABC system, encoded by g.23309.CDS.1819 and unknown gene and g.23309.CDS.1471.
- ATP [cytosol] + H2O [cytosol] + L-methionine [extracellular space] → ADP [cytosol] + H+ [cytosol] + L-methionine [cytosol] + phosphate [cytosol]. L-methionine transport via ABC system, encoded by unknown gene and g.23309.CDS.1471 and g.23309.CDS.1819.
- D-Mannitol [extracellular space] + Phosphoenolpyruvate [cytosol] → D-Mannitol 1-phosphate [cytosol] + pyruvate [cytosol]. mannitol transport via PEP:Pyr PTS, encoded by unknown gene and g.23309.CDS.1586 and g.23309.CDS.1370 and unknown genes.
- ATP [cytosol] + H2O [cytosol] + Mn2+ [extracellular space] → ADP [cytosol] + H+ [cytosol] + Mn2+ [cytosol] + phosphate [cytosol]. manganese transport via ABC system (EC 3.6.3.35), encoded by g.23309.CDS.535 and g.23309.CDS.27 and g.23309.CDS.493 and g.23309.CDS.142.
- H+ [cytosol] + Nicotinate [cytosol] ⇌ H+ [extracellular space] + Nicotinate [extracellular space]. Nicotinic acid transport by proton symport reversible, no gene assigned.
- H+ [extracellular space] + Sodium [cytosol] ⇌ H+ [cytosol] + Sodium [extracellular space]. Sodium Proton Antiporter (H:Na Is 1:1), encoded by (g.23309.CDS.1120 or g.23309.CDS.1136 or g.23309.CDS.1016) or g.23309.CDS.1630 or (g.23309.CDS.1630 and unknown gene).
- Ammonium [extracellular space] ⇌ Ammonium [cytosol]. Transport of Ammonium ion, no gene assigned.
- NMN [extracellular space] → NMN [cytosol]. NMN permease, encoded by g.23309.CDS.189.
- O2 [extracellular space] ⇌ O2 [cytosol]. O2 Transport (Diffusion), encoded by unknown gene.
- H+ [extracellular space] + octadecanoate (n-C18:0) [extracellular space] → H+ [cytosol] + octadecanoate (n-C18:0) [cytosol]. Octadecanoate transport via proton symport, encoded by g.23309.CDS.713.
- H+ [extracellular space] + L-phenylalanine [extracellular space] ⇌ H+ [cytosol] + L-phenylalanine [cytosol]. L-phenylalanine reversible transport via proton symport, no gene assigned.
- ATP [cytosol] + H2O [cytosol] + phosphate [extracellular space] → ADP [cytosol] + H+ [cytosol] + 2 phosphate [cytosol]. phosphate transport via ABC system (EC 3.6.3.27), no gene assigned.
- H+ [extracellular space] + phosphate [extracellular space] ⇌ H+ [cytosol] + phosphate [cytosol]. Transport of Orthophosphate, encoded by g.23309.CDS.1667.
- Sodium [extracellular space] + (R)-Pantothenate [extracellular space] → Sodium [cytosol] + (R)-Pantothenate [cytosol]. Pantothenate sodium symporter, encoded by g.23309.CDS.150.
- propionate [cytosol] → propionate [extracellular space]. propionate transporter, irreversible, no gene assigned.
- H+ [cytosol] + Diphosphate [cytosol] → H+ [extracellular space] + Diphosphate [extracellular space]. Diphosphate export via proton symport, encoded by g.23309.CDS.1667.
- H+ [extracellular space] + Phenylpropanoate [extracellular space] ⇌ H+ [cytosol] + Phenylpropanoate [cytosol]. 3-phenylpropionate transport via proton symport, reversible, encoded by g.23309.CDS.1116.
- Sodium [extracellular space] + L-proline [extracellular space] ⇌ Sodium [cytosol] + L-proline [cytosol]. proline transporter, encoded by g.23309.CDS.1827.
- ATP [cytosol] + H2O [cytosol] + Putrescine [extracellular space] → ADP [cytosol] + H+ [cytosol] + phosphate [cytosol] + Putrescine [cytosol]. Putrescine-ABC transport (EC 3.6.3.31), encoded by unknown genes and g.23309.CDS.1791 and (g.23309.CDS.1711 or g.23309.CDS.264) and g.23309.CDS.1072 and unknown gene and g.23309.CDS.1108.
- ATP [cytosol] + H2O [cytosol] + Pyridoxamine [extracellular space] → ADP [cytosol] + H+ [cytosol] + phosphate [cytosol] + Pyridoxamine [cytosol]. Pyridoxamine transport via ECF transporter, no gene assigned.
- ATP [cytosol] + H2O [cytosol] + Pyridoxine [extracellular space] → ADP [cytosol] + H+ [cytosol] + phosphate [cytosol] + Pyridoxine [cytosol]. Pyridoxine transport via ECF transporter, no gene assigned.
- ATP [cytosol] + H2O [cytosol] + Pyridoxal [extracellular space] → ADP [cytosol] + H+ [cytosol] + phosphate [cytosol] + Pyridoxal [cytosol]. Pyridoxal transport via ECF transporter, no gene assigned.
- ATP [cytosol] + H2O [cytosol] + D-ribose [extracellular space] → ADP [cytosol] + H+ [cytosol] + phosphate [cytosol] + D-ribose [cytosol]. D-ribose transport via ABC system (EC 3.6.3.17), no gene assigned.
- Phosphoenolpyruvate [cytosol] + Salicin [extracellular space] → pyruvate [cytosol] + Salicin 6-phosphate [cytosol]. salicin transport via PEP:Pyr PTS, encoded by unknown genes and g.23309.CDS.1370 and g.23309.CDS.1586 and unknown gene.
- Phosphoenolpyruvate [cytosol] + D-glucitol [extracellular space] → pyruvate [cytosol] + D-Sorbitol 6-phosphate [cytosol]. D sorbitol transport via PEPPyr PTS, encoded by g.23309.CDS.1586 and unknown genes and g.23309.CDS.1370.
- H+ [extracellular space] + L-serine [extracellular space] ⇌ H+ [cytosol] + L-serine [cytosol]. L-serine reversible transport via proton symport, encoded by g.23309.CDS.487.
- ATP [cytosol] + H2O [cytosol] + Siroheme [extracellular space] → ADP [cytosol] + H+ [cytosol] + phosphate [cytosol] + Siroheme [cytosol]. Siroheme transport via ABC system, no gene assigned.
- ATP [cytosol] + H2O [cytosol] + Spermidine [extracellular space] → ADP [cytosol] + H+ [cytosol] + phosphate [cytosol] + Spermidine [cytosol]. spermidine transport via ABC system (EC 3.6.3.31), encoded by g.23309.CDS.1108 and unknown gene and (g.23309.CDS.264 or g.23309.CDS.1711) and g.23309.CDS.1072 and unknown gene and g.23309.CDS.1791 and unknown gene.
- H+ [cytosol] + serotonin(1+) [cytosol] → H+ [extracellular space] + serotonin(1+) [extracellular space]. Dopamine transport out via proton symport, no gene assigned.
- H+ [extracellular space] + Succinate [extracellular space] ⇌ H+ [cytosol] + Succinate [cytosol]. succinate transport via proton symport, no gene assigned.
- Phosphoenolpyruvate [cytosol] + Sucrose [extracellular space] → pyruvate [cytosol] + Sucrose 6-phosphate [cytosol]. sucrose transport via PEP:Pyr PTS, encoded by g.23309.CDS.1586 and g.23309.CDS.1370 and unknown genes.
- ATP [cytosol] + H2O [cytosol] + sulfate [extracellular space] → ADP [cytosol] + H+ [cytosol] + phosphate [cytosol] + sulfate [cytosol]. sulfate transport via ABC system (EC 3.6.3.25), encoded by g.23309.CDS.83.
- H+ [extracellular space] + Thymidine [extracellular space] ⇌ H+ [cytosol] + Thymidine [cytosol]. Thymidine Transport in via Proton Symport Reversible, encoded by g.23309.CDS.990 or g.23309.CDS.1631.
- ATP [cytosol] + H2O [cytosol] + Thiamin [extracellular space] → ADP [cytosol] + H+ [cytosol] + phosphate [cytosol] + Thiamin [cytosol]. thiamine transport via ABC system, encoded by g.23309.CDS.779 and g.23309.CDS.296 and (g.23309.CDS.654 or g.23309.CDS.224).
- H+ [extracellular space] + L-threonine [extracellular space] ⇌ H+ [cytosol] + L-threonine [cytosol]. L-threonine reversible transport via proton symport, no gene assigned.
- Phosphoenolpyruvate [cytosol] + Trehalose [extracellular space] → pyruvate [cytosol] + alpha,alpha-Trehalose 6-phosphate [cytosol]. trehalose transport via PEP:Pyr PTS (EC 2.7.1.69), encoded by g.23309.CDS.1586 and g.23309.CDS.1370 and unknown genes.
- H+ [cytosol] + tryptaminium [cytosol] → H+ [extracellular space] + tryptaminium [extracellular space]. Tryptamine transport out via proton symport, no gene assigned.
- H+ [extracellular space] + tetradecanoate (n-C14:0) [extracellular space] → H+ [cytosol] + tetradecanoate (n-C14:0) [cytosol]. Tetradecanoate transport via proton symport, encoded by g.23309.CDS.713.
- H+ [extracellular space] + tyraminium [extracellular space] ⇌ H+ [cytosol] + tyraminium [cytosol]. Tyramine transport in via proton symport reversible, no gene assigned.
- H+ [extracellular space] + L-tyrosine [extracellular space] ⇌ H+ [cytosol] + L-tyrosine [cytosol]. L-tyrosine reversible transport via proton symport, encoded by g.23309.CDS.1296 or g.23309.CDS.75.
- H+ [extracellular space] + uracil [extracellular space] → H+ [cytosol] + uracil [cytosol]. uracil transport in via proton symport, encoded by g.23309.CDS.492.
- H+ [extracellular space] + Uridine [extracellular space] ⇌ H+ [cytosol] + Uridine [cytosol]. Uridine Transport in via Proton Symport Reversible, encoded by g.23309.CDS.990 or g.23309.CDS.1631.
- H+ [extracellular space] + L-valine [extracellular space] ⇌ H+ [cytosol] + L-valine [cytosol]. L-valine reversible transport via proton symport, encoded by g.23309.CDS.1233.
- L-glutamate(1-) [extracellular space] + Sodium [extracellular space] → L-glutamate(1-) [cytosol] + Sodium [cytosol]. Major Facilitator (Mfs) Tcdb:2.A.18.6.3, encoded by g.23309.CDS.1691.
- Chloride [extracellular space] ⇌ Chloride [cytosol]. Major Facilitator(MFS) TCDB:2.A.1.14.6, encoded by unknown gene.
- Cadmium [cytosol] + H+ [extracellular space] + potassium [extracellular space] ⇌ Cadmium [extracellular space] + H+ [cytosol] + potassium [cytosol]. cadmium transport out via antiport, reversible, encoded by g.23309.CDS.837 or g.23309.CDS.1636.
- potassium [extracellular space] ⇌ potassium [cytosol]. potassium transport via uniport reversible (facilitated diffusion), encoded by g.23309.CDS.775.
- H+ [extracellular space] + potassium [cytosol] → H+ [cytosol] + potassium [extracellular space]. potassium proton antiporter irreversible, encoded by g.23309.CDS.281 or (g.23309.CDS.155 or g.23309.CDS.1319).
- H+ [extracellular space] + potassium [extracellular space] + Zinc [cytosol] ⇌ H+ [cytosol] + potassium [cytosol] + Zinc [extracellular space]. Zinc transport out via antiport, encoded by g.23309.CDS.837 or g.23309.CDS.1636.
- ATP [cytosol] + H2O [cytosol] + Zinc [extracellular space] → ADP [cytosol] + H+ [cytosol] + phosphate [cytosol] + Zinc [cytosol]. zinc transport via ABC system (EC 3.6.3.5), encoded by g.23309.CDS.424 and g.23309.CDS.545 and g.23309.CDS.594.
- ATP [cytosol] + Cu2+ [extracellular space] + H2O [cytosol] → ADP [cytosol] + Cu2+ [cytosol] + H+ [cytosol] + phosphate [cytosol]. Copper transport via ABC system (EC 3.6.3.4), encoded by g.23309.CDS.402.
- ATP [cytosol] + Cu2+ [cytosol] + H2O [cytosol] → ADP [cytosol] + Cu2+ [extracellular space] + H+ [cytosol] + phosphate [cytosol]. Copper export via ATPase (EC 3.6.3, 3.6.3.4), encoded by g.23309.CDS.402.
- ATP [cytosol] + H2O [cytosol] + magnesium [extracellular space] → ADP [cytosol] + H+ [cytosol] + magnesium [cytosol] + phosphate [cytosol]. magnesium transport via ABC system (EC 3.6.3.2), encoded by unknown gene.
- magnesium [cytosol] ⇌ magnesium [extracellular space]. magnesium transport in/out via permease (no H+), encoded by g.23309.CDS.921.

Genes: g.23309.CDS.1370, g.23309.CDS.564, g.23309.CDS.1586, g.23309.CDS.1631, g.23309.CDS.990, g.23309.CDS.628, g.23309.CDS.410, g.23309.CDS.811, g.23309.CDS.58, g.23309.CDS.821, g.23309.CDS.246, g.23309.CDS.837, g.23309.CDS.1636, g.23309.CDS.1158, g.23309.CDS.921, g.23309.CDS.402, g.23309.CDS.1542, g.23309.CDS.1241, g.23309.CDS.1462, g.23309.CDS.843, g.23309.CDS.760, g.23309.CDS.877, g.23309.CDS.561, g.23309.CDS.1502, g.23309.CDS.1013, g.23309.CDS.1587, g.23309.CDS.713, g.23309.CDS.1233, g.23309.CDS.775, g.23309.CDS.281, g.23309.CDS.155, g.23309.CDS.1319, g.23309.CDS.1471, g.23309.CDS.1819, g.23309.CDS.1312, g.23309.CDS.535, g.23309.CDS.27, g.23309.CDS.493, g.23309.CDS.142, g.23309.CDS.1120, g.23309.CDS.1136, g.23309.CDS.1016, g.23309.CDS.1630, g.23309.CDS.189, g.23309.CDS.1667, g.23309.CDS.150, g.23309.CDS.1116, g.23309.CDS.1827, g.23309.CDS.1791, g.23309.CDS.1711, g.23309.CDS.264, g.23309.CDS.1072, g.23309.CDS.1108, g.23309.CDS.487, g.23309.CDS.83, g.23309.CDS.779, g.23309.CDS.296, g.23309.CDS.654, g.23309.CDS.224, g.23309.CDS.1296, g.23309.CDS.75, g.23309.CDS.492, g.23309.CDS.424, g.23309.CDS.545, g.23309.CDS.594, g.23309.CDS.1691, g.23309.CDS.1300